One subsystem of 39777.9 (emmamglass/Bacterial_Pathogens_GENRE_Database), a genome-scale metabolic model of Veillonella atypica: 17 reactions and 12 genes.
The model file names no subsystems; reactions are grouped by the subsystem or pathway that their identifiers have in BiGG, VMH, KEGG or MetaCyc, so a group may be only a fragment of its pathway.
Identifiers like vat:B7L28_06270 are KEGG genes, often of other species, which seem to stand in for this genome's matching genes.

1. Methylmalonyl-Coa Epimerase, EC 5.1.99.1
   L-methylmalonyl-CoA <=> D-methylmalonyl-CoA  (cytosol)
   Genes: vat:B7L28_06270

2. (R)-Methylmalonyl-Coa Coa-Carbonylmutase, EC 5.4.99.2
   L-methylmalonyl-CoA <=> Succinyl-CoA  (cytosol)
   Genes: vat:B7L28_09040 or vat:B7L28_06280 or vat:B7L28_06285 or vat:B7L28_09045

3. Valine Transaminase, EC 2.6.1.42, 2.6.1.6
   L-Valine + 2-Oxoglutarate <=> L-Glutamate + 3-Methyl-2-oxobutanoate  (cytosol)
   Genes: vat:B7L28_03550

4. Isoleucine Transaminase, EC 2.6.1.42
   L-Isoleucine + 2-Oxoglutarate <=> L-Glutamate + 3MOP  (cytosol)
   Genes: vat:B7L28_03550

5. BRANCHED-CHAINAMINOTRANSFERLEU-RXN, EC 2.6.1.42, 2.6.1.6, 2.6.1.67
   L-Leucine + 2-Oxoglutarate <=> L-Glutamate + 4MOP  (cytosol)
   Genes: vat:B7L28_03550

6. 3-methyl-2-oxobutanoate dehydrogenase, 4-Methyl-2-oxopentanoate transforming, EC 1.2.4.4
   4MOP + TPP + H+ <=> 3-Methyl-1-hydroxybutyl-TPP + CO2  (cytosol)
   Genes: sta:STHERM_c19760

7. rxn07433, EC 1.2.4.4
   Lipoamide + 3-Methyl-1-hydroxybutyl-TPP <=> S-(3-Methylbutanoyl)-dihydrolipoamide-E + TPP + H+  (cytosol)
   Genes: sta:STHERM_c19760

8. rxn07435, EC 1.2.4.4
   Lipoamide + 2-Methyl-1-hydroxybutyl-TPP <=> S-(2-Methylbutanoyl)-dihydrolipoamide-E + TPP + H+  (cytosol)
   Genes: sta:STHERM_c19760

9. 3-methyl-2-oxobutanoate dehydrogenase, 3-Methyl-2-oxopentanoate transforming, EC 1.2.4.4
   3MOP + TPP + H+ <=> CO2 + 2-Methyl-1-hydroxybutyl-TPP  (cytosol)
   Genes: sta:STHERM_c19760

10. 3-methyl-2-oxobutanoate dehydrogenase, 2-Methyl-1-hydroxypropyl-ThPP transforming, EC 1.2.4.4
   2-Methyl-1-hydroxypropyl-TPP + Lipoamide <=> TPP + S-(2-Methylpropionyl)-dihydrolipoamide  (cytosol)
   Genes: sta:STHERM_c19760

11. 3-methyl-2-oxobutanoate dehydrogenase, EC 1.2.4.4
   TPP + H+ + 3-Methyl-2-oxobutanoate <=> CO2 + 2-Methyl-1-hydroxypropyl-TPP  (cytosol)
   Genes: sta:STHERM_c19760

12. Propionyl-Coa Carboxylase, EC 6.4.1.3
   ATP + Propionyl-CoA + H2CO3 => ADP + Phosphate + H+ + D-methylmalonyl-CoA  (cytosol)
   Genes: euz:DVS28_a0922

13. (S)-Methylmalonate semialdehyde:NAD+ oxidoreductase, EC 1.2.1.3
   3-Oxo-2-methylpropanoate + H2O + NAD <=> Methylmalonate + NADH + 2 H+  (cytosol)
   Genes: vat:B7L28_07005

14. 2-Methylbutanoyl-Coa:(Acceptor) Oxidoreductase, EC 1.3.8.1, 1.3.99.12, 1.3.99.3
   2-Methylbutyryl-CoA + A <=> Tiglyl-CoA + AH2  (cytosol)
   Genes: dalk:DSCA_58830 or ctc:CTC_01387

15. 2-methylpropanoyl-CoA:(acceptor) 2,3-oxidoreductase, EC 1.3.8.1, 1.3.99.-, 1.3.99.12
   Isobutyryl-CoA + A <=> Methacrylyl-CoA + AH2  (cytosol)
   Genes: dalk:DSCA_58830 or ctc:CTC_01387

16. Isovaleryl-Coa Dehydrogenase, EC 1.3.8.4, 1.3.99.10, 1.3.99.3
   Isovaleryl-CoA + FAD <=> FADH2 + Dimethylacryloyl-CoA  (cytosol)
   Genes: dalk:DSCA_58830

17. Beta-Methylcrotonyl-Coa Carboxylase, EC 6.4.1.4
   Dimethylacryloyl-CoA + ATP + H2CO3 => 3-Methylglutaconyl-CoA + ADP + Phosphate + H+  (cytosol)
   Genes: gak:X907_1295

Subsystem: Valine, leucine and isoleucine degradation